One subsystem of bin20.fa_assembly.RAST.mdl (vicru93/Community-scale-metabolic-modelling-in-AD), a genome-scale metabolic model of an organism or community that the file does not name: 13 reactions and 29 genes.
The model file names no subsystems; reactions are grouped by the subsystem or pathway that their identifiers have in BiGG, VMH, KEGG or MetaCyc, so a group may be only a fragment of its pathway.

1. Lactose galactohydrolase, EC 3.2.1.23, 3.2.1.108
   H2O + LACT <-> D-Glucose + Galactose  (cytosol)
   Genes: bin20.fa_assembly.RAST.CDS.470 and bin20.fa_assembly.RAST.CDS.1899_mRNA and bin20.fa_assembly.RAST.CDS.436 and bin20.fa_assembly.RAST.CDS.1 and bin20.fa_assembly.RAST.CDS.1_mRNA and bin20.fa_assembly.RAST.CDS.2484_mRNA and bin20.fa_assembly.RAST.CDS.470_mRNA and bin20.fa_assembly.RAST.CDS.436_mRNA and bin20.fa_assembly.RAST.CDS.1034 and bin20.fa_assembly.RAST.CDS.2484 and bin20.fa_assembly.RAST.CDS.1899

2. Maltodextrin glucosidase (maltopentaose)
   H2O + Maltopentaose <-> D-Glucose + Maltotetraose  (cytosol)
   Genes: bin20.fa_assembly.RAST.CDS.1353 and bin20.fa_assembly.RAST.CDS.1353_mRNA

3. Maltodextrin glucosidase (maltohexaose)
   H2O + Maltohexaose <-> D-Glucose + Maltopentaose  (cytosol)
   Genes: bin20.fa_assembly.RAST.CDS.1353 and bin20.fa_assembly.RAST.CDS.1353_mRNA

4. D-glucose aldose-ketose-isomerase, EC 5.3.1.5
   D-Glucose <-> D-Fructose  (cytosol)
   Genes: bin20.fa_assembly.RAST.CDS.1631

5. ATP:D-fructose 6-phosphotransferase, EC 2.7.1.1, 2.7.1.4
   ATP + D-Fructose -> ADP + H+ + D-fructose-6-phosphate  (cytosol)
   Genes: bin20.fa_assembly.RAST.CDS.2222_mRNA and bin20.fa_assembly.RAST.CDS.2222 and bin20.fa_assembly.RAST.CDS.885_mRNA and bin20.fa_assembly.RAST.CDS.885

6. D-mannose-6-phosphate aldose-ketose-isomerase, EC 5.3.1.8
   D-mannose-6-phosphate <-> D-fructose-6-phosphate  (cytosol)
   Genes: bin20.fa_assembly.RAST.CDS.581 and bin20.fa_assembly.RAST.CDS.511 and bin20.fa_assembly.RAST.CDS.511_mRNA and bin20.fa_assembly.RAST.CDS.581_mRNA and bin20.fa_assembly.RAST.CDS.583

7. Maltodextrin phosphorylase (maltopentaose)
   Phosphate + Maltopentaose <-> Glucose-1-phosphate + Maltotetraose  (cytosol)
   Genes: bin20.fa_assembly.RAST.CDS.1123 and bin20.fa_assembly.RAST.CDS.1123_mRNA

8. Maltodextrin phosphorylase (maltohexaose)
   Phosphate + Maltohexaose <-> Glucose-1-phosphate + Maltopentaose  (cytosol)
   Genes: bin20.fa_assembly.RAST.CDS.1123 and bin20.fa_assembly.RAST.CDS.1123_mRNA

9. Arbutin 6-phosphate glucohydrolase, EC 3.2.1.86
   H2O + Arbutin-6P <-> D-glucose-6-phosphate + Quinol  (cytosol)
   Genes: bin20.fa_assembly.RAST.CDS.1611

10. Glycolate oxidase
   Glycolate + Ubiquinone-8 -> Glyoxalate + Ubiquinol-8  (cytosol)
   Genes: bin20.fa_assembly.RAST.CDS.1902

11. Glycerone phosphate phosphohydrolase (alkaline optimum), EC 3.1.3.1, 3.1.3.2
   H2O + Glycerone-phosphate -> Phosphate + Glycerone  (cytosol)
   Genes: bin20.fa_assembly.RAST.CDS.296 and bin20.fa_assembly.RAST.CDS.296_mRNA

12. Glycolate oxidase
   Glycolate + Menaquinone 8 -> Glyoxalate + Menaquinol 8  (cytosol)
   Genes: bin20.fa_assembly.RAST.CDS.1902

13. Glycolate oxidase
   Glycolate + 2-Demethylmenaquinone 8 -> Glyoxalate + 2-Demethylmenaquinol 8  (cytosol)
   Genes: bin20.fa_assembly.RAST.CDS.1902

Subsystem: Alternate Carbon Metabolism